SRR9221926.asm1 (Gibbons-Lab/2021_microbiome_course_data): Tryptophan metabolism
Organism: an organism or community that the file does not name
4 reactions and 3 genes.
The model file names no subsystems; reactions are grouped by the subsystem or pathway that their identifiers have in BiGG, VMH, KEGG or MetaCyc, so a group may be only a fragment of its pathway.

1. L-Tryptophan decarboxy-lyase (LTDCL), EC 4.1.1.28
   H+ + L-Tryptophan -> CO2 + Tryptamine cytosol  (cytosol)
   Rhea 30339, 30340; KEGG R00685; MetaNetX MNXR101250

2. Tryptamine:oxygen oxidoreductase(deaminating)(flavin-containing) (TRYPTAOX), EC 1.4.3.21, 1.4.3.22, 1.4.3.4, 1.4.3.5, 1.4.3.6, 1.5.3.17
   H2O + O2 + Tryptamine cytosol -> Hydrogen peroxide + Indole 3 acetaldehyde + Ammonium  (cytosol)
   Genes: k141_782_21
   KEGG R02173; MetaNetX MNXR104952

3. Aldehyde dehydrogenase (indole-3-acetaldehyde, NAD) (ALDD20x), EC 1.2.1.3
   H2O + Indole 3 acetaldehyde + NAD+ -> 2 H+ + Indole 3 acetate + NADH  (cytosol)
   Genes: k141_707_17
   Rhea 30867, 30868; KEGG R02678; MetaNetX MNXR95744

4. Tryptophan transaminase (TRPTA), EC 2.6.1.27
   2-Oxoglutarate + L-Tryptophan <-> L-Glutamate + Indolepyruvate  (cytosol)
   Genes: k141_782_19
   Rhea 14093, 14094; KEGG R00684; MetaNetX MNXR104947